# Cardiolipin Biosynthesis CL(12:0/a-13:0/i-13:0/20:0) (SMP0191923)

Organism: Homo sapiens
Category: Metabolite Pathway / Metabolic

## Description
Cardiolipin (CL) is an important component of the inner mitochondrial membrane where it constitutes about 20% of the total lipid composition. It is essential for the optimal function of numerous enzymes that are involved in mitochondrial energy metabolism (Wikipedia). Cardiolipin biosynthesis occurs mainly in the mitochondria, but there also exists an alternative synthesis route for CDP-diacylglycerol that takes place in the endoplasmic reticulum. This second route may supplement this pathway. All membrane-localized enzymes are coloured dark green in the image. First, dihydroxyacetone phosphate (or glycerone phosphate) from glycolysis is used by the cytosolic enzyme glycerol-3-phosphate dehydrogenase [NAD(+)] to synthesize sn-glycerol 3-phosphate. Second, the mitochondrial outer membrane enzyme glycerol-3-phosphate acyltransferase esterifies an acyl-group to the sn-1 position of sn-glycerol 3-phosphate to form 1-acyl-sn-glycerol 3-phosphate (lysophosphatidic acid or LPA). Third, the enzyme 1-acyl-sn-glycerol-3-phosphate acyltransferase converts LPA into phosphatidic acid (PA or 1,2-diacyl-sn-glycerol 3-phosphate) by esterifying an acyl-group to the sn-2 position of the glycerol backbone. PA is then transferred to the inner mitochondrial membrane to continue cardiolipin synthesis. Fourth, magnesium-dependent phosphatidate cytidylyltransferase catalyzes the conversion of PA into CDP-diacylglycerol. Fifth, CDP-diacylglycerol--glycerol-3-phosphate 3-phosphatidyltransferase synthesizes phosphatidylglycerophosphate (PGP). Sixth, phosphatidylglycerophosphatase and protein-tyrosine phosphatase dephosphorylates PGP to form phosphatidylglycerol (PG). Last, cardiolipin synthase catalyzes the synthesis of cardiolipin by transferring a phosphatidyl group from a second CDP-diacylglycerol to PG. It requires a divalent metal cation cofactor.

## Proteins
Glycerol-3-phosphate dehydrogenase [NAD(+)], cytoplasmic (GPD1, P21695); 1-Acyl-sn-glycerol-3-phosphate acyltransferase epsilon (AGPAT5, Q9NUQ2); Phosphatidate cytidylyltransferase 2 (CDS2, O95674); CDP-diacylglycerol--glycerol-3-phosphate 3-phosphatidyltransferase, mitochondrial (PGS1, Q32NB8); Phosphatidylglycerophosphatase and protein-tyrosine phosphatase 1 (PTPMT1, Q8WUK0); Cardiolipin synthase (CRLS1, Q9UJA2); Glycerol-3-phosphate acyltransferase

## Genes in the diagram
GPAM

## Metabolites
Anteisotridecanoyl-CoA; Coenzyme A; Cytidine monophosphate; Cytidine triphosphate; Dihydroxyacetone phosphate; Glycerol 3-phosphate; Hydrogen Ion; Lauroyl-CoA; LysoPA(12:0/0:0); NAD; NADH; PG(16:0/16:0); Phosphate; Pyrophosphate; Water

## Reactions among these elements
1. Dihydroxyacetone phosphate + NADH => Glycerol 3-phosphate + NAD; enzyme: Glycerol-3-phosphate dehydrogenase [NAD(+)], cytoplasmic (GPD1)
2. Lauroyl-CoA + Glycerol 3-phosphate => Coenzyme A + LysoPA(12:0/0:0); enzyme: Glycerol-3-phosphate acyltransferase (GPAM), glycerol-3-phosphate acyltransferase

## References
PMID 16678169, PMID 21173190, PMID 22409430, PMID 16460752, PMID 24549054, PMID 7772607, PMID 14702039, PMID 17974005